AGORA2 Ureaplasma urealyticum 4155, a genome-scale metabolic model of Ureaplasma urealyticum 4155: subsystems with one or two reactions

1. N-Acetylneuraminate 9-Phosphate Pyruvate-Lyase (Pyruvate-Phosphorylating), EC 2.5.1.57
   N-acetyl-D-mannosamine 6-phosphate(2-) + H2O + Phosphoenolpyruvate → N-Acetylneuraminate 9-phosphate + phosphate  (cytosol)
   Genes: WP_004025944.1
2. N-acetylneuraminate synthase, EC 2.5.1.56, 4.1.3.19
   N-acetyl-D-mannosamine + H2O + Phosphoenolpyruvate → N-acetylneuraminate + phosphate  (cytosol)
   Genes: WP_004025944.1
Subsystem: Aminosugar metabolism

1. asparagine synthetase, EC 6.3.1.1
   L-aspartate + ATP + Ammonium → AMP + L-asparagine + H+ + Diphosphate  (cytosol)
   Genes: 1161916.3.423.peg
Subsystem: Alanine and aspartate metabolism

1. biuret amidohydrolase
   Biuret + H2O ⇌ Allophanate + Ammonium  (cytosol)
   Genes: US5_RS0102075 or WP_016829200.1 or US5_RS0103605 or WP_016829149.1
2. Biuret amidohydrolase
   Biuret + H2O + H+ ⇌ CO2 + Ammonium + Urea  (cytosol)
   Genes: US5_RS0103605 or WP_016829149.1 or US5_RS0102075 or WP_016829200.1
Subsystem: Atrazine degradation

1. 4-(cytidine 5-diphospho)-2-C-methyl-D-erythritol kinase, EC 2.7.1.148
   4-(cytidine 5-diphospho)-2-C-methyl-D-erythritol + ATP → 2-phospho-4-(cytidine 5-diphospho)-2-C-methyl-D-erythritol + ADP + H+  (cytosol)
   Genes: US5_RS0101820
2. S-prenyl-L-cysteine:oxygen oxidoreductase
   H2O + O2 + Prenyl-L-cysteine → L-cysteine + Hydrogen peroxide + Prenal  (cytosol)
   Genes: WP_004025686.1
Subsystem: Terpenoid backbone biosynthesis

1. N-(D-1-carboxyethyl)-beta-alanine:NAD+ oxidoreductase(beta-alanine-forming)
   beta-Alanopine + H2O + NAD+ ⇌ beta-alanine + H+ + NADH + Pyruvate  (cytosol)
   Genes: US5_RS0100890 or WP_004025610.1
Subsystem: Beta-alanine metabolism

1. Cytidine Deaminase (Gemcitabine)
   Gemcitabine + H2O + H+ → 2,2-Difluorodeoxyuridine + Ammonium  (cytosol)
   Genes: 1161916.3.254.peg
Subsystem: Drug metabolism

1. Ferredoxin--nitrite reductase (EC 1.7.7.1)
   6 Oxidized ferredoxin + 4 H2O + 2 Ammonium ⇌ 6 Reduced ferredoxin + 4 H+ + 2 Nitrite  (cytosol)
Subsystem: Nitrogen metabolism

1. 3 phospho D glyceroyl phosphate alpha D glucose 1 phosphate 6 phosphotransferase
   3-Phospho-D-glyceroyl phosphate + D-Glucose 1-phosphate ⇌ 3-Phospho-D-glycerate + Alpha-D-Glucose 1,6-bisphosphate  (cytosol)
   Genes: US5_RS0100650 or WP_004025669.1
2. Sucrose:sucrose 1F-beta-D-fructosyltransferase
   2 Sucrose ⇌ 1F-beta-D-Fructosylsucrose + D-glucose  (cytosol)
   Genes: US5_RS0100165 or WP_004025729.1
Subsystem: Starch and sucrose metabolism

1. ATP:L-glutamate 1-phosphotransferase
   ATP + L-glutamate + H+ ⇌ ADP + L-Glutamyl 1-phosphate  (cytosol)
   Genes: US5_RS0100150 or WP_004025993.1
2. glutamate dehydrogenase (NADP), EC 1.4.1.4
   L-glutamate + H2O + NADP+ ⇌ 2-Oxoglutarate + H+ + NADPH + Ammonium  (cytosol)
Subsystem: Glutamate metabolism

1. L-Glutamate 5-Semialdehyde Dehydratase (Spontaneous)
   L-Glutamate 5-semialdehyde → 1-Pyrroline-5-carboxylate + H2O + H+  (cytosol)
Subsystem: Urea cycle

1. Glycine Hydroxymethyltransferase, Reversible, EC 2.1.2.1
   L-serine + 5,6,7,8-Tetrahydrofolate ⇌ Glycine + H2O + 5,10-Methylenetetrahydrofolate  (cytosol)
2. Threonine dehydrogenase
   H2O + NAD+ + L-threonine → Acetate + Glycine + 2 H+ + NADH  (cytosol)
Subsystem: Glycine, serine, alanine, and threonine metabolism

1. glu-L[c]:ferredoxin oxidoreductase (transaminating), EC 1.4.7.1
   Oxidized ferredoxin + 2 L-glutamate ⇌ 2-Oxoglutarate + Reduced ferredoxin + L-glutamine  (cytosol)
2. Phosphoglycolate Phosphatase, EC 3.1.3.18
   2-phosphonatoglycolate(3-) + H2O → glycolate + phosphate  (cytosol)
   Genes: WP_004025504.1 or US5_RS0100885
Subsystem: Glyoxylate and dicarboxylate metabolism

1. ATP:D-galacturonate 1-phosphotransferase
   ATP + D-Galacturonate ⇌ ADP + D-Galacturonate 1-phosphate  (cytosol)
   Genes: WP_004026048.1 or US5_RS0102445
2. L-ribulose-5-phosphate 3-epimerase, EC 5.1.3.22, 5.-.-.-
   L-Ribulose 5-phosphate ⇌ L-Xylulose 5-phosphate  (cytosol)
   Genes: 1161916.3.656_38.peg
Subsystem: Pentose and glucuronate interconversions

1. Glutamyl-tRNA synthetase, EC 6.1.1.17
   ATP + L-glutamate + tRNA (Glu) → AMP + L-Glutamyl-tRNA(Glu) + Diphosphate  (cytosol)
   Genes: US5_RS0101815
Subsystem: tRNA Charging

1. Glutathione Peroxidase, EC 1.11.1.9
   5(S)-HPETE(1-) + 2 Reduced glutathione → 5(S)-HETE + Oxidized glutathione + H2O  (cytosol)
   Genes: WP_004025630.1
Subsystem: Arachidonic acid metabolism

1. Propanoyl Coenzyme A C-Acyltransferase cytosolic
   3a,7a-Dihydroxy-5b-24-oxocholestanoyl-CoA + CoA → chenodeoxycholoyl coenzyme a + Propanoyl-CoA  (cytosol)
   Genes: WP_016829141.1
Subsystem: Bile acid synthesis

1. 3-deoxy-manno-octulosonate cytidylyltransferase, EC 2.7.7.38
   CTP + 3-Deoxy-D-manno-2-octulosonate → CMP-3-deoxy-D-manno-octulosonate + Diphosphate  (cytosol)
   Genes: US5_RS0101260 or WP_004026051.1
Subsystem: Lipopolysaccharide biosynthesis

1. ATP:protein-L-histidine N(pi)-phosphotransferase
   ATP + Protein histidine → ADP + H+ + Protein N-pros-phosphohistidine  (cytosol)
   Genes: US5_RS0100975 or WP_016829116.1
Subsystem: Histone phosphorylation

1. Pyridoxine biosynthesis glutamine amidotransferase, EC 2.4.2.-
   Glyceraldehyde 3-phosphate + L-glutamine + D-ribulose 5-phosphate(2-) → L-glutamate + 3 H2O + H+ + phosphate + Pyridoxal 5-phosphate  (cytosol)
Subsystem: Vitamin B6 metabolism

1. Inorganic Diphosphatase, EC 3.6.1.1
   H2O + Diphosphate → H+ + 2 phosphate  (cytosol)
   Genes: WP_004026197.1 or US5_RS0102545
Subsystem: Oxidative phosphorylation

1. ATP:D-ribose-5-phosphate 1-phosphotransferase
   ATP + alpha-D-Ribose 5-phosphate ⇌ ADP + H+ + D-Ribose 1,5-bisphosphate  (cytosol)
   Genes: WP_004025969.1 or US5_RS0101790
Subsystem: Nucleotide sugar metabolism

1. hydrogen peroxide reductase (thioredoxin), EC 1.11.1.7
   Hydrogen peroxide + Reduced thioredoxin → 2 H2O + Oxidized thioredoxin  (cytosol)
   Genes: US5_RS0101765
Subsystem: ROS detoxification

1. triphosphoribosyl-dephospho-CoA synthase
   ATP + Dephospho-CoA + H+ ⇌ Adenine + 2-(5-triphosphoribosyl)-3-dephospho-CoA  (cytosol)
   Genes: US5_RS0100875 or WP_004026150.1
Subsystem: Others